One subsystem of AGORA2 Pseudomonas aeruginosa M18, a genome-scale metabolic model of Pseudomonas aeruginosa M18, version 2.01: 6 reactions and 3 genes.
Reactions are grouped by the subsystem they have in other AGORA2 strains.

1. N-Acetyl-D-galactosaminyl-(N-acetylneuraminyl)-D-galactosyl-D-glucosylceramide Hydrolase
   N-Acetyl-D-galactosaminyl-1,4-beta-N-acetylneuraminyl-2,3-alpha-D- galactosyl-1,4-beta-D-glucosylceramide + Water <-> N-acetylneuraminate + GA2  (cytoplasm)
   Genes: WP_003120327.1

2. (N-Acetylneuraminyl)-D-galactosyl-D-glucosylceramide hydrolase
   beta-D-Galactosyl-1,4-beta-D-glucosylceramide + N-acetylneuraminate <-> alpha-N-acetylneuraminosyl-(2->3)-beta-D-galactosyl-(1->4)-beta-D-glucosylceramide(1-) + Water  (cytoplasm)
   Genes: WP_003120327.1

3. Sialidase, Cytosol (Neu2)
   N-acetylneuraminosyl-D-galactosyl-N-acetyl-D-galactosaminyl-(N-acetylneuraminosyl)-D-galactosyl-D-glucosylceramide dianion + Water -> N-acetylneuraminate + ganglioside GM1  (cytoplasm)
   Genes: WP_003120327.1

4. Sphingomyelin Synthase (Homo Sapiens)
   N-acylsphingosine + Phosphatidylcholine -> diglyceride + sphingomyelin betaine  (cytoplasm)
   Genes: WP_003112880.1

5. S-Adenosyl-L-Methionine:Methylethanolamine Phosphate N-Methyltransferase, EC 2.1.1.103
   N-methylethanolaminium phosphate(1-) + S-Adenosyl-L-methionine <-> Phosphodimethylethanolamine + S-Adenosyl-L-homocysteine + 2 proton  (cytoplasm)
   Genes: WP_003113243.1

6. S-Adenosyl-L-Methionine:Phosphodimethylethanolamine N-Methyltransferase, EC 2.1.1.103
   Phosphodimethylethanolamine + S-Adenosyl-L-methionine <-> S-Adenosyl-L-homocysteine + choline phosphate(1-)  (cytoplasm)
   Genes: WP_003113243.1

Subsystem: Sphingolipid metabolism